One subsystem of 2014_08_09_imbalanced_rxns (marichards/methanococcus), a genome-scale metabolic model of an organism or community that the file does not name: 10 reactions and 12 genes.
The model file names no subsystems; reactions are grouped by the subsystem or pathway that their identifiers have in BiGG, VMH, KEGG or MetaCyc, so a group may be only a fragment of its pathway.

- 2-Oxoglutarate + L-histidinol-phosphate <-> L-Glutamate + imidazole_acetol-phosphate in the cytosol. 5-Amino-2-oxopentanoate:2-oxoglutarate aminotransferase (EC 2.6.1.9), encoded by mmp1216 and mmp1527.
- ATP + PRPP -> PPi + Phosphoribosyl-ATP in the cytosol. 1-(5-Phospho-D-ribosyl)-ATP:pyrophosphate phosphoribosyl-transferase (EC 2.4.2.17), encoded by mmp0947.
- H2O + Phosphoribosyl-ATP -> PPi + Phosphoribosyl-AMP in the cytosol. Phosphoribosyl-ATP pyrophosphohydrolase (EC 3.6.1.31), encoded by mmp0280 and mmp0051.
- H2O + Phosphoribosyl-AMP <-> phosphoribosylformiminoaicar-phosphate in the cytosol. 1-(5-phospho-D-ribosyl)-AMP 1,6-hydrolase (EC 3.5.4.19), encoded by mmp0280 and mmp0051.
- phosphoribosylformiminoaicar-phosphate <-> phosphoribulosylformimino-AICAR-phosphate in the cytosol. N-(5'-Phospho-D-ribosylformimino)-5-amino-1- (EC 5.3.1.16), encoded by mmp0417.
- L-Glutamine + phosphoribulosylformimino-AICAR-phosphate -> H + L-Glutamate + AICAR + D-erythro-imidazol-glycerol-phosphate in the cytosol. Imidazole-glycerol-3-phosphate synthase (EC 2.4.2.-, 4.1.3.-, 4.3.2.10), encoded by (mmp0256 or mmp1082) and (mmp1722 or mmp1083).
- D-erythro-imidazol-glycerol-phosphate -> H2O + imidazole_acetol-phosphate in the cytosol. D-erythro-1-(Imidazol-4-yl)glycerol 3-phosphate hydro-lyase (EC 4.2.1.19), encoded by mmp0548.
- H2O + L-histidinol-phosphate -> H + Phosphate + L-Histidinol in the cytosol. L-Histidinol-phosphate phosphohydrolase (EC 3.1.3.15), encoded by mmp0548.
- NAD + L-Histidinol <-> H + NADH + L-Histidinal in the cytosol. L-Histidinol:NAD+ oxidoreductase (EC 1.1.1.23), encoded by mmp0968.
- H2O + NAD + L-Histidinal -> 2 H + NADH + L-Histidine in the cytosol. L-Histidinal:NAD+ oxidoreductase (EC 1.1.1.23), encoded by mmp0968.

Genes: mmp0280, mmp0051, mmp0417, mmp1216, mmp1527, mmp0968, mmp0548, mmp0947, mmp0256, mmp1082, mmp1722, mmp1083

Subsystem: Histidine metabolism